One subsystem of BPE_RA5 (Devlin-Moyer/macaw), a genome-scale metabolic model of an organism or community that the file does not name: 18 reactions and 29 genes.

1. N2-Acetyl-L-ornithine amidohydrolase, EC 3.5.1.14, 3.5.1.16
   H2O + N-Acetylornithine <-> Acetate + L-Ornithine  (system)
   Genes: BP3588 or BP0655 or BP3295

2. N-acetyl-L-citrulline amidohydrolase, EC 3.5.1.16
   H2O + N-Acetyl-L-citrulline <-> Acetate + L-Citrulline  (system)
   Genes: BP3588 or BP0655 or BP3295

3. Carbamoyl-phosphate:L-ornithine carbamoyltransferase, EC 2.1.3.3
   L-Ornithine + Carbamoyl phosphate <-> Orthophosphate + L-Citrulline  (system)
   Genes: BP3538

4. L-Citrulline:L-aspartate ligase (AMP-forming), EC 6.3.4.5
   ATP + L-Aspartate + L-Citrulline <-> Diphosphate + AMP + N-(L-Arginino)succinate  (system)
   Genes: BP3537

5. 2-(Nomega-L-arginino)succinate arginine-lyase (fumarate-forming), EC 4.3.2.1
   N-(L-Arginino)succinate <-> L-Arginine + Fumarate  (system)
   Genes: BP2702

6. L-Arginine amidinohydrolase, EC 3.5.3.1
   H2O + L-Arginine <-> L-Ornithine + Urea  (system)
   Genes: BP0538

7. N2-Acetyl-L-ornithine:L-glutamate N-acetyltransferase, EC 2.3.1.35
   L-Glutamate + N-Acetylornithine <-> L-Ornithine + N-Acetyl-L-glutamate  (system)
   Genes: BP3807

8. acetyl-CoA:L-glutamate N-acetyltransferase, EC 2.3.1.1
   Acetyl-CoA + L-Glutamate <-> CoA + N-Acetyl-L-glutamate  (system)
   Genes: BP3807 or BP2335 or BP2702

9. ATP:N-acetyl-L-glutamate 5-phosphotransferase, EC 2.7.2.8
   ATP + N-Acetyl-L-glutamate <-> ADP + N-Acetyl-L-glutamate 5-phosphate  (system)
   Genes: BP0383

10. N-acetyl-L-glutamate-5-semialdehyde:NADP+ 5-oxidoreductase (phosphrylating), EC 1.2.1.38
   NADP+ + Orthophosphate + N-Acetyl-L-glutamate 5-semialdehyde <-> NADPH + H+ + N-Acetyl-L-glutamate 5-phosphate  (system)
   Genes: BP2960

11. Urea amidohydrolase, EC 3.5.1.5
   H2O + Urea <-> CO2 + 2 Ammonia  (system)
   Genes: BP3168 or BP3169 or BP3171

12. Urea:carbon-dioxide ligase (ADP-forming), EC 6.3.4.6
   ATP + Urea + HCO3- <-> ADP + Orthophosphate + Urea-1-carboxylate  (system)
   Genes: BP0151

13. L-glutamate:NAD+ oxidoreductase (deaminating), EC 1.4.1.2, 1.4.1.3
   H2O + NAD+ + L-Glutamate <-> NADH + Ammonia + 2-Oxoglutarate + H+  (system)
   Genes: BP1857

14. L-Glutamate:NADP+ oxidoreductase (deaminating), EC 1.4.1.3, 1.4.1.4, 1.4.1.13
   H2O + NADP+ + L-Glutamate <-> NADPH + Ammonia + 2-Oxoglutarate + H+  (system)
   Genes: BP1857 or BP0368 or BP3753 or BP3754

15. L-Aspartate:2-oxoglutarate aminotransferase, EC 2.6.1.1
   2-Oxoglutarate + L-Aspartate <-> L-Glutamate + Oxaloacetate  (system)
   Genes: BP1185 or BP1062 or BP1795 or BP2858

16. L-Glutamate:ammonia ligase (ADP-forming), EC 6.3.1.2
   ATP + Ammonia + L-Glutamate <-> ADP + Orthophosphate + L-Glutamine  (system)
   Genes: BP1596

17. L-glutamine amidohydrolase, EC 1.4.1.13, 1.4.7.1, 3.5.1.2, 3.5.1.38
   H2O + L-Glutamine <-> Ammonia + L-Glutamate  (system)
   Genes: BP1453 or BP1452

18. N2-Acetyl-L-ornithine:2-oxoglutarate aminotransferase, EC 2.6.1.11
   2-Oxoglutarate + N-Acetylornithine <-> L-Glutamate + N-Acetyl-L-glutamate 5-semialdehyde  (system)
   Genes: BP3539 or BP0451 or BP2218

Subsystem: Arginine biosynthesis